Prokaryote_Universal (emmamglass/reconstructor): Dioxin degradation
Organism: an organism or community that the file does not name
22 reactions.
The model file names no subsystems; reactions are grouped by the subsystem or pathway that their identifiers have in BiGG, VMH, KEGG or MetaCyc, so a group may be only a fragment of its pathway.

1. biphenyl,NADH:oxygen oxidoreductase (2,3-hydroxylating), EC 1.14.12.18
   NADH + O2 + H+ + 4-Chlorobiphenyl -> NAD + cis-2,3-Dihydro-2,3-dihydroxy-4'-chlorobiphenyl  (cytosol)

2. Cis-2,3-Dihydro-2,3-Dihydroxy-4'-Chlorobiphenyl:Nad+ Oxidoreductase, EC 1.3.1.56
   NAD + cis-2,3-Dihydro-2,3-dihydroxy-4'-chlorobiphenyl -> NADH + H+ + 2,3-Dihydroxy-4'-chlorobiphenyl  (cytosol)

3. 2,3-Dihydroxy-4'-Chlorobiphenyl:Oxygen 1,2-Oxidoreductase (Decyclizing), EC 1.13.11.39
   O2 + 2,3-Dihydroxy-4'-chlorobiphenyl -> H+ + 2-Hydroxy-6-oxo-6-(4'-chlorophenyl)-hexa-2,4-dienoate  (cytosol)

4. 2-Hydroxy-6-Oxo-6-(4'-Chlorophenyl)-Hexa-2,4-Dienoate Benzoylhydrolase, EC 3.7.1.8
   H2O + 2-Hydroxy-6-oxo-6-(4'-chlorophenyl)-hexa-2,4-dienoate -> H+ + Oxopent-4-enoate + 4-Chlorobenzoate  (cytosol)

5. rxn03574, EC 1.14.12.18
   NADPH + O2 + H+ + 4-Chlorobiphenyl -> NADP + cis-2,3-Dihydro-2,3-dihydroxy-4'-chlorobiphenyl  (cytosol)

6. biphenyl,NADH2:oxygen oxidoreductase (2,3-hydroxylating), EC 1.14.12.18
   NADH + O2 + H+ + Biphenyl -> NAD + cis-2,3-Dihydro-2,3-dihydroxybiphenyl  (cytosol)

7. cis-3-phenylcyclohexa-3,5-diene-1,2-diol:NAD+ oxidoreductase, EC 1.3.1.56
   NAD + cis-2,3-Dihydro-2,3-dihydroxybiphenyl -> NADH + H+ + 3-Phenylcatechol  (cytosol)

8. Biphenyl-2,3-diol:oxygen 1,2-oxidoreductase (decyclizing), EC 1.13.11.39
   O2 + 3-Phenylcatechol -> H+ + 2,6-Dioxo-6-phenylhexa-3-enoate  (cytosol)

9. 2,6-Dioxo-6-phenylhexa-3-enoate benzoylhydrolase, EC 3.7.1.8
   H2O + 2,6-Dioxo-6-phenylhexa-3-enoate -> H+ + Benzoate + Oxopent-4-enoate  (cytosol)

10. biphenyl,NADH:oxygen oxidoreductase (2,3-hydroxylating), EC 1.14.12.18
   NADPH + O2 + H+ + Biphenyl -> NADP + cis-2,3-Dihydro-2,3-dihydroxybiphenyl  (cytosol)

11. 9H-Carbazole,Nadh:Oxygen Oxidoreductase (2,3-Hydroxylating), EC 1.14.12.22
   NADH + O2 + H+ + Carbazole -> NAD + 2'-Aminobiphenyl-2,3-diol  (cytosol)

12. rxn03715, EC 1.13.11.-, 1.13.11.39
   O2 + 2'-Aminobiphenyl-2,3-diol -> H+ + 2-Hydroxy-6-oxo-(2'-aminophenyl)-hexa-2,4-dienoate  (cytosol)

13. 2-Hydroxy-6-oxo-(2'-aminophenyl)-hexa-2,4-dienoate benzoylhydrolase, EC 3.7.1.-, 3.7.1.13
   H2O + 2-Hydroxy-6-oxo-(2'-aminophenyl)-hexa-2,4-dienoate -> H+ + Anthranilate + Oxopent-4-enoate  (cytosol)

14. rxn03734, EC 1.14.12.-
   NADH + O2 + H+ + Dibenzofuran -> NAD + 2,2',3-Trihydroxybiphenyl  (cytosol)

15. rxn03711, EC 1.13.11.-
   O2 + 2,2',3-Trihydroxybiphenyl -> H+ + 2-Hydroxy-6-oxo-6-(2-hydroxyphenyl)-hexa-2,4-dienoate  (cytosol)

16. 2-Hydroxy-6-Oxo-6-(2-Hydroxyphenyl)-Hexa-2,4-Dienoate Benzoylhydrolase, EC 3.7.1.8
   H2O + 2-Hydroxy-6-oxo-6-(2-hydroxyphenyl)-hexa-2,4-dienoate -> H+ + Oxopent-4-enoate + SALC  (cytosol)

17. Salicylate,Nadh:Oxygen Oxidoreductase (1-Hydroxylating, Decarboxylating), EC 1.14.13.1
   NADH + O2 + 2 H+ + SALC -> H2O + NAD + CO2 + Catechol  (cytosol)

18. Salicylate Nadh Oxygen Oxidoreductase 1 Hydroxylating Decarboxylating, EC 1.14.13.1
   NADH + O2 + 2 H+ + SALC -> H2O + NAD + CO2 + Catechol  (cytosol)

19. rxn03739, EC 1.14.12.-
   NADH + O2 + H+ + Dibenzo-p-dioxin -> NAD + 2,2',3-Trihydroxydiphenylether  (cytosol)

20. rxn03713, EC 1.13.11.-
   O2 + 2,2',3-Trihydroxydiphenylether -> H+ + 2-Hydroxy-6-oxo-6-(2-hydroxyphenoxy)-hexa-2,4-dienoate  (cytosol)

21. 2-Hydroxy-6-Oxo-6-(2-Hydroxyphenoxy)-Hexa-2,4-Dienoate Benzoylhydrolase, EC 3.7.1.-, 3.7.1.8
   H2O + 2-Hydroxy-6-oxo-6-(2-hydroxyphenoxy)-hexa-2,4-dienoate -> H+ + Catechol + 2-Hydroxymuconate  (cytosol)

22. 9H-carbazole,NAD(P)H:oxygen oxidoreductase (2,3-hydroxylating), EC 1.14.12.22
   NADPH + O2 + H+ + Carbazole -> NADP + 2'-Aminobiphenyl-2,3-diol  (cytosol)